MetaCyc:gamma-glutamyl cycle (plant pathway) in an organism or community that the file does not name
Subsystem of Model Exported from COBRA Toolbox (emilpaulitz/PCM), a genome-scale metabolic model of an organism or community that the file does not name. It holds 5 reactions and 4 genes.

1. 5-oxo-L-proline amidohydrolase (ATP-hydrolysing)
   2 H2O, water + Adenosine 5-triphosphate + 5-Oxoproline -> Adenosine 5-diphosphate + Orthophosphate + Glutamate + 2 H+, proton  (chloroplast)
   Note: Evidence and GPR from Uniprot or BRENDA

2. L-glutamate:L-cysteine gamma-ligase (ADP-forming), EC 6.3.2.2
   Adenosine 5-triphosphate + Glutamate + Cysteine -> Adenosine 5-diphosphate + Orthophosphate + gamma-L-Glutamyl-L-cysteine  (chloroplast)
   Genes: ATTul_0_4G30510

3. gamma-L-glutamyl-L-cysteine:glycine ligase (ADP-forming)
   Adenosine 5-triphosphate + Glycine + gamma-L-Glutamyl-L-cysteine -> Adenosine 5-diphosphate + Orthophosphate + Glutathione + 2 H+, proton  (chloroplast)
   Genes: ATTul_0_5G33480
   Note: Imported from aragem model, gpr from Uniprot

4. L-cysteinylglycine dipeptidase
   H2O, water + Cys-Gly -> Glycine + Cysteine  (chloroplast)
   Genes: ATTul_0_4G38430
   Note: Imported from aragem model, gpr from Uniprot

5. L-cysteinylglycine dipeptidase
   H2O, water + Cys-Gly -> Glycine + Cysteine  (chloroplast)
   Genes: ATTul_0_4G38440
   Note: Imported from aragem model, gpr from Uniprot

Genes: ATTul_0_5G33480, ATTul_0_4G30510, ATTul_0_4G38430, ATTul_0_4G38440